Methylococcus_capsulatus_str._Bath_SEED_model (yw595/SEED): Tryptophan synthesis
Organism: Methylococcus capsulatus str. Bath
9 reactions and 8 genes.

1. Chorismate pyruvate-lyase (amino-accepting) (rxn00727), EC 4.1.3.27
   L-Glutamine + Chorismate => Pyruvate + L-Glutamate + H+ + Anthranilate  (cytosol)
   Genes: peg.2515 and peg.2516

2. N-(5-Phospho-D-ribosyl)anthranilate:pyrophosphate (rxn00791), EC 2.4.2.18
   Anthranilate + PRPP => PPi + N-5-phosphoribosyl-anthranilate  (cytosol)
   Genes: peg.2517

3. N-(5-Phospho-beta-D-ribosyl)anthranilate ketol-isomerase (rxn02508), EC 5.3.1.24
   N-5-phosphoribosyl-anthranilate <=> 1-(2-carboxyphenylamino)-1-deoxyribulose 5-phosphate  (cytosol)
   Genes: peg.2433

4. 1-(2-Carboxyphenylamino)-1-deoxy-D-ribulose-5-phosphate (rxn02507), EC 4.1.1.48
   H+ + 1-(2-carboxyphenylamino)-1-deoxyribulose 5-phosphate => H2O + CO2 + Indoleglycerol phosphate  (cytosol)
   Genes: peg.2518

5. L-Serine hydro-lyase (adding indoleglycerol-phosphate) (rxn01964), EC 4.2.1.20
   L-Serine + Indoleglycerol phosphate <=> H2O + L-Tryptophan + Glyceraldehyde3-phosphate  (cytosol)
   Genes: peg.2431 and peg.2432

6. L-Serine hydro-lyase (adding indoleglycerol-phosphate) (rxn00474), EC 4.2.1.122, 4.2.1.20
   L-Serine + indol <=> H2O + L-Tryptophan  (cytosol)
   Genes: peg.2431 and peg.2432

7. (1S,2R)-1-C-(indol-3-yl)glycerol 3-phosphate (rxn01682), EC 4.2.1.20
   Indoleglycerol phosphate <=> Glyceraldehyde3-phosphate + indol  (cytosol)
   Genes: peg.2431 and peg.2432

8. N-(5'-Phospho-D-ribosylformimino)-5-amino-1- (rxn03175), EC 5.3.1.16
   phosphoribosylformiminoaicar-phosphate <=> phosphoribulosylformimino-AICAR-phosphate  (cytosol)
   Genes: peg.2723

9. Chorismate pyruvate-lyase (amino-accepting) (rxn00726), EC 4.1.3.27
   NH3 + Chorismate => H2O + Pyruvate + H+ + Anthranilate  (cytosol)
   Genes: peg.2515 and peg.2516